AGORA2 Enterococcus faecalis HEF39: Nucleotide interconversion
Organism: Enterococcus faecalis HEF39
65 reactions and 34 genes.

1. 2,3-Cyclic UMP 3-nucleotidohydrolase (23PDE2), EC 3.1.4.16
   2,3-cyclic UMP(1-) + H2O => 3-UMP(2-) + H+  (cytosol)
   Genes: SC5_RS15815

2. 2,3-Cyclic CMP 3-nucleotidohydrolase (23PDE4), EC 3.1.4.16
   2,3-Cyclic CMP + H2O => 3-cmp + H+  (cytosol)
   Genes: SC5_RS15815

3. 2,3-Cyclic AMP 3-nucleotidohydrolase (23PDE7), EC 3.1.4.16
   2,3-Cyclic AMP + H2O => 3-AMP(2-) + H+  (cytosol)
   Genes: SC5_RS15815

4. 2,3-Cyclic GMP 3-nucleotidohydrolase (23PDE9), EC 3.1.4.16
   2,3-Cyclic GMP + H2O => 3-GMP + H+  (cytosol)
   Genes: SC5_RS15815

5. Adenylate Kinase (ADK1), EC 2.7.4.3
   AMP + ATP <=> 2 ADP  (cytosol)
   Genes: 1157368.3.248_17.peg

6. adenylate kinase (Inorganic triphosphate) (ADK2), EC 2.7.4.3
   AMP + triphosphate(5-) <=> ADP + Diphosphate  (cytosol)
   Genes: SC5_RS04710

7. Adentylate Kinase (GTP) (ADK3), EC 2.7.4.10, 2.7.4.4
   AMP + GTP <=> ADP + GDP  (cytosol)
   Genes: 1157368.3.248_17.peg

8. Adenylate Cyclase (ADNCYC), EC 4.6.1.1
   ATP => 3,5-cyclic AMP(1-) + Diphosphate  (cytosol)
   Genes: SC5_RS14985 or SC5_RS14985

9. ADPribose Diphosphatase (ADPRDP), EC 3.6.1.13
   ADPribose + H2O => AMP + 2 H+ + alpha-D-Ribose 5-phosphate  (cytosol)
   Genes: SC5_RS15105

10. 3, 5-Bisphosphate Nucleotidase (BPNT), EC 3.1.3.7, 3.1.3.97
   H2O + adenosine 3,5-bismonophosphate(4-) => AMP + phosphate  (cytosol)

11. ATPcytidine 5-Phosphotransferase (CYTDK1), EC 2.7.1.213, 2.7.1.48
   ATP + Cytidine => ADP + CMP + H+  (cytosol)
   Genes: SC5_RS07425

12. cytidine kinase (GTP) (CYTDK2), EC 2.7.1.213, 2.7.1.48
   Cytidine + GTP => CMP + GDP + H+  (cytosol)
   Genes: SC5_RS07425

13. Cytidylate Kinase (CMP) (CYTK1), EC 2.7.4.14, 2.7.4.25
   ATP + CMP <=> ADP + CDP  (cytosol)
   Genes: SC5_RS10755

14. adenylate kinase (CTP) (ADK5)
   AMP + CTP <=> ADP + CDP  (cytosol)
   Genes: 1157368.3.248_17.peg

15. Nucleoside-Diphosphate Kinase (ATP:CDP) (NDPK3), EC 2.7.4.6
   ATP + CDP <=> ADP + CTP  (cytosol)
   Genes: SC5_RS08510

16. ribonucleoside-triphosphate reductase (CTP) (RNTR3), EC 1.17.4.2
   CTP + Reduced thioredoxin => dCTP + H2O + Oxidized thioredoxin  (cytosol)
   Genes: SC5_RS15360

17. adenylate kinase (dCTP) (ADK8)
   AMP + dCTP <=> ADP + dCDP  (cytosol)
   Genes: 1157368.3.248_17.peg

18. Cytidylate Kinase (dCMP) (CYTK2), EC 2.7.4.13, 2.7.4.14, 2.7.4.25
   ATP + dCMP <=> ADP + dCDP  (cytosol)
   Genes: SC5_RS10755

19. Nucleoside-Diphosphate Kinase (ATP:dCDP) (NDPK7), EC 2.7.4.6
   ATP + dCDP <=> ADP + dCTP  (cytosol)
   Genes: SC5_RS08510

20. Ribonucleoside-Diphosphate Reductase (CDP) (RNDR3), EC 1.17.4.1
   CDP + Reduced thioredoxin => dCDP + H2O + Oxidized thioredoxin  (cytosol)
   Genes: SC5_RS05740 and (SC5_RS10455 or SC5_RS05750) and SC5_RS05745

21. Deoxyadenosine Deaminase (DADA), EC 3.5.4.4
   2-deoxyadenosine + H2O + H+ => Deoxyinosine + Ammonium  (cytosol)
   Genes: SC5_RS04460

22. Deoxyadenosine Kinase (DADNK), EC 2.7.1.145, 2.7.1.74, 2.7.1.76
   ATP + 2-deoxyadenosine => ADP + dAMP(2-) + H+  (cytosol)
   Genes: SC5_RS07065 and SC5_RS07065

23. ATP:AMP Phosphotransferase Ec:2.7.4.11 (r0345)
   ATP + dAMP(2-) <=> ADP + dADP  (cytosol)
   Genes: SC5_RS04710

24. adenylate kinase (dATP) (ADK7)
   AMP + dATP <=> ADP + dADP  (cytosol)
   Genes: 1157368.3.248_17.peg

25. guanylate kinase (GMPdATP) (GK2), EC 2.7.4.8
   dATP + GMP <=> dADP + GDP  (cytosol)
   Genes: SC5_RS14640 or SC5_RS17060

26. Nucleoside-Diphosphate Kinase (ATP:dADP) (NDPK8), EC 2.7.4.6
   ATP + dADP <=> ADP + dATP  (cytosol)
   Genes: SC5_RS08510

27. Deoxyuridine Kinase (ATP:Deoxyuridine) (DURIK1), EC 2.7.1.145, 2.7.1.21
   ATP + Deoxyuridine => ADP + dUMP + H+  (cytosol)
   Genes: SC5_RS14450

28. Thymidylate Synthase (TMDS), EC 2.1.1.45
   dUMP + 5,10-Methylenetetrahydrofolate => 7,8-Dihydrofolate + dTMP  (cytosol)
   Genes: 1157368.3.1455_20.peg

29. DTMP Kinase (DTMPK), EC 2.7.4.12, 2.7.4.13, 2.7.4.9
   ATP + dTMP => ADP + dTDP  (cytosol)
   Genes: SC5_RS15410

30. adenylate kinase (dTTP) (ADK10)
   AMP + dTTP <=> ADP + dTDP  (cytosol)
   Genes: 1157368.3.248_17.peg

31. Nucleoside-Diphosphate Kinase (ATP:dTDP) (NDPK4), EC 2.7.4.6
   ATP + dTDP <=> ADP + dTTP  (cytosol)
   Genes: SC5_RS08510

32. Deoxyuridine Phosphorylase (DURIPP), EC 2.4.2.1, 2.4.2.2, 2.4.2.3, 2.4.2.4
   Deoxyuridine + phosphate <=> 2-Deoxy-D-ribose 1-phosphate + uracil  (cytosol)
   Genes: (SC5_RS04520 or SC5_RS04525) or SC5_RS04470

33. Guanosine ribohydrolase (GNNUC), EC 3.2.2.1
   Guanosine + H2O => Guanine + D-ribose  (cytosol)
   Genes: SC5_RS12370

34. Inosine hydrolase (INSH), EC 3.2.2.8
   H2O + Inosine => Hypoxanthine + D-ribose  (cytosol)
   Genes: SC5_RS12370

35. hypoxanthine dehydrogenase (HXAND), EC 1.17.1.4
   H2O + Hypoxanthine + NAD+ => H+ + NADH + Xanthine  (cytosol)
   Genes: SC5_RS14520 or SC5_RS14520

36. Purine-Nucleoside Phosphorylase (Xanthosine) (PUNP7), EC 2.4.2.-, 2.4.2.1
   phosphate + xanthosine <=> alpha-D-Ribose 1-phosphate + Xanthine  (cytosol)
   Genes: SC5_RS04525 or SC5_RS04520

37. Purine-Nucleoside Phosphorylase (Adenosine) (PUNP1), EC 2.4.2.1
   Adenosine + phosphate <=> Adenine + alpha-D-Ribose 1-phosphate  (cytosol)
   Genes: SC5_RS04520 or SC5_RS04525

38. adenine deaminase (ADD), EC 3.5.4.2
   Adenine + H2O + H+ => Hypoxanthine + Ammonium  (cytosol)
   Genes: SC5_RS09475

39. Nucleoside-Diphosphate Kinase (ATP:GDP) (NDPK1), EC 2.7.4.6
   ATP + GDP <=> ADP + GTP  (cytosol)
   Genes: SC5_RS08510

40. Nucleoside-Diphosphate Kinase (ATP:UDP) (NDPK2), EC 2.7.4.6
   ATP + UDP <=> ADP + UTP  (cytosol)
   Genes: 1157368.3.997_16.peg

41. CTP Synthase (NH3) (CTPS1), EC 6.3.4.2
   ATP + Ammonium + UTP => ADP + CTP + 2 H+ + phosphate  (cytosol)
   Genes: SC5_RS09110

42. UTPcytidine 5-phosphotransferase (CYTDK4), EC 2.7.1.48
   Cytidine + UTP => CMP + H+ + UDP  (cytosol)
   Genes: SC5_RS07425

43. ribonucleoside-triphosphate reductase (UTP) (RNTR4), EC 1.17.4.2
   Reduced thioredoxin + UTP => dUTP + H2O + Oxidized thioredoxin  (cytosol)
   Genes: SC5_RS15360

44. adenylate kinase (dUTP) (ADK11)
   AMP + dUTP <=> ADP + dUDP  (cytosol)
   Genes: 1157368.3.248_17.peg

45. Nucleoside-Diphosphate Kinase (ATP:dUDP) (NDPK6), EC 2.7.4.6
   ATP + dUDP <=> ADP + dUTP  (cytosol)
   Genes: SC5_RS08510

46. Uridine triphosphate:AMP phosphotransferase (UTPATPT), EC 2.7.4.10
   AMP + UTP <=> ADP + UDP  (cytosol)
   Genes: 1157368.3.248_17.peg

47. Ribonucleoside-Diphosphate Reductase (ADP) (RNDR1), EC 1.17.4.1
   ADP + Reduced thioredoxin => dADP + H2O + Oxidized thioredoxin  (cytosol)
   Genes: SC5_RS05745 and (SC5_RS05750 or SC5_RS10455) and SC5_RS05740

48. Ribonucleoside-Diphosphate Reductase (GDP) (RNDR2), EC 1.17.4.1
   GDP + Reduced thioredoxin => dGDP + H2O + Oxidized thioredoxin  (cytosol)
   Genes: SC5_RS05745 and (SC5_RS05750 or SC5_RS10455) and SC5_RS05740

49. adenylate kinase (dGTP) (ADK9)
   AMP + dGTP <=> ADP + dGDP  (cytosol)
   Genes: 1157368.3.248_17.peg

50. Deoxyguanylate Kinase (dGMP:ATP) (DGK1), EC 2.7.4.12, 2.7.4.13, 2.7.4.8
   ATP + dGMP <=> ADP + dGDP  (cytosol)
   Genes: SC5_RS14640 or SC5_RS17060

51. Nucleoside-Diphosphate Kinase (ATP:dGDP) (NDPK5), EC 2.7.4.6
   ATP + dGDP <=> ADP + dGTP  (cytosol)
   Genes: SC5_RS08510

52. Ribonucleoside-Diphosphate Reductase (UDP) (RNDR4), EC 1.17.4.1
   Reduced thioredoxin + UDP => dUDP + H2O + Oxidized thioredoxin  (cytosol)
   Genes: SC5_RS05740 and SC5_RS05745 and (SC5_RS05750 or SC5_RS10455)

53. ribonucleoside-triphosphate reductase (ATP) (RNTR1), EC 1.17.4.2
   ATP + Reduced thioredoxin => dATP + H2O + Oxidized thioredoxin  (cytosol)
   Genes: SC5_RS15360

54. ribonucleoside-triphosphate reductase (GTP) (RNTR2), EC 1.17.4.2
   GTP + Reduced thioredoxin => dGTP + H2O + Oxidized thioredoxin  (cytosol)
   Genes: SC5_RS15360

55. Thymidine Kinase (ATP:Thymidine) (TMDK1), EC 2.7.1.145, 2.7.1.21
   ATP + Thymidine => ADP + dTMP + H+  (cytosol)
   Genes: SC5_RS14450

56. uridylate kinase (UMP) (URIDK1), EC 2.7.4.22
   ATP + UMP => ADP + UDP  (cytosol)
   Genes: 1157368.3.2038_15.peg

57. Xanthosine hydrolase (XTSNH), EC 3.2.2.8
   H2O + xanthosine => D-ribose + Xanthine  (cytosol)
   Genes: SC5_RS12370

58. ATP:Deoxyguanosine 5-Phosphotransferase (r0456), EC 2.7.1.113
   ATP + Deoxyguanosine => ADP + dGMP + H+  (cytosol)
   Genes: SC5_RS07065 and SC5_RS07065

59. Adenylosuccinate Synthase (ADSS), EC 6.3.4.4
   L-aspartate + GTP + IMP => N6-(1,2-Dicarboxyethyl)-AMP + GDP + 2 H+ + phosphate  (cytosol)
   Genes: 1157368.3.57.peg

60. ITPcytidine 5-phosphotransferase (CYTDK3), EC 2.7.4.14
   Cytidine + ITP(3-) => CMP + H+ + IDP(3-)  (cytosol)
   Genes: SC5_RS10755

61. Nucleoside-Diphosphate Kinase (ATP:IDP) (NDPK9), EC 2.7.4.6
   ATP + IDP(3-) <=> ADP + ITP(3-)  (cytosol)
   Genes: SC5_RS08510

62. Guanylate Kinase (GMP:ATP) (GK1), EC 2.7.4.8
   ATP + GMP <=> ADP + GDP  (cytosol)
   Genes: SC5_RS17060 or SC5_RS14640

63. GMP Reductase (GMPR), EC 1.7.1.7
   GMP + 2 H+ + NADPH => IMP + NADP+ + Ammonium  (cytosol)
   Genes: 1157368.3.2067.peg

64. IMP Dehydrogenase (IMPD), EC 1.1.1.205
   H2O + IMP + NAD+ => H+ + NADH + Xanthosine 5-phosphate  (cytosol)
   Genes: 1157368.3.1756_19.peg or 1157368.3.194_19.peg

65. GMP Synthase (GMPS2), EC 6.3.5.2
   ATP + L-glutamine + H2O + Xanthosine 5-phosphate => AMP + L-glutamate + GMP + 2 H+ + Diphosphate  (cytosol)
   Genes: 1157368.3.4_17.peg

Genes: SC5_RS15815, SC5_RS09475, 1157368.3.248_17.peg, SC5_RS04710, SC5_RS14985, SC5_RS15105, 1157368.3.57.peg, SC5_RS09110, SC5_RS07425, SC5_RS10755, SC5_RS04460, SC5_RS07065, SC5_RS14640, SC5_RS17060, SC5_RS15410, SC5_RS14450, SC5_RS04520, SC5_RS04525, SC5_RS04470, 1157368.3.2067.peg, 1157368.3.4_17.peg, SC5_RS12370, SC5_RS14520, 1157368.3.1756_19.peg, 1157368.3.194_19.peg, SC5_RS08510, 1157368.3.997_16.peg, SC5_RS05745, SC5_RS05750, SC5_RS10455, SC5_RS05740, SC5_RS15360, 1157368.3.1455_20.peg, 1157368.3.2038_15.peg